Pathway: Toluene degradation - Shigella dysenteriae Sd197
KEGG pathway sdy00623
Organism: Shigella dysenteriae Sd197 (Prokaryotes > Bacteria > Enterobacteria > Shigella)
Projected from a reference pathway through KEGG orthologs, so not all of it need apply to this organism.
Class: Metabolism > Xenobiotics biodegradation and metabolism

[Reactions]
  3-Chloro-2-methyldienelactone => 3-Chloro-2-methylmaleylacetate. 3-Chloro-2-methyldienelactone + H2O <=> 3-Chloro-2-methylmaleylacetate (R09220, EC 3.1.1.45). Catalysed by carboxymethylenebutenolidase: SDY_3913.
  2-Chloro-5-methyl-cis-dienelactone => 2-Chloro-5-methylmaleylacetate. 2-Chloro-5-methyl-cis-dienelactone + H2O <=> 2-Chloro-5-methylmaleylacetate (R09222, EC 3.1.1.45). Catalysed by carboxymethylenebutenolidase: SDY_3913.
